One subsystem of unknown_taxon_SEED_model (freiburgermsu/CommScores), a genome-scale metabolic model of an organism or community that the file does not name: 72 reactions and 117 genes.
The model file names no subsystems; reactions are grouped by the subsystem or pathway that their identifiers have in BiGG, VMH, KEGG or MetaCyc, so a group may be only a fragment of its pathway.

1. XTP pyrophosphohydrolase, EC 3.6.1.-, 3.6.1.19, 3.6.1.66
   H2O + XTP -> PPi + 2 H+ + XMP  (cytosol)
   Genes: PP_S15_assembly.RAST.CDS.1267

2. Xanthosine-5'-phosphate:L-glutamine amido-ligase (AMP-forming), EC 6.3.5.2
   H2O + ATP + L-Glutamine + XMP -> PPi + AMP + L-Glutamate + 3 H+ + GMP  (cytosol)
   Genes: PP_S15_assembly.RAST.CDS.4501 or PP_S15_assembly.RAST.CDS.4501

3. Guanosine 5'-monophosphate phosphohydrolase, EC 3.1.3.5
   H2O + GMP -> Phosphate + Guanosine  (cytosol)
   Genes: (PP_S15_assembly.RAST.CDS.1934 or PP_S15_assembly.RAST.CDS.1934_mRNA or PP_S15_assembly.RAST.CDS.2940 or PP_S15_assembly.RAST.CDS.2940_mRNA) or PP_S15_assembly.RAST.CDS.2083 or (PP_S15_assembly.RAST.CDS.1388 or PP_S15_assembly.RAST.CDS.1388_mRNA or PP_S15_assembly.RAST.CDS.2083)

4. Guanosine ribohydrolase, EC 3.2.2.1, 3.2.2.8
   H2O + Guanosine <-> D-Ribose + Guanine  (cytosol)
   Genes: PP_S15_assembly.RAST.CDS.2984 or PP_S15_assembly.RAST.CDS.2984_mRNA

5. Xanthosine ribohydrolase, EC 3.2.2.1, 3.2.2.8
   H2O + Xanthosine <-> D-Ribose + XAN  (cytosol)
   Genes: PP_S15_assembly.RAST.CDS.2984 or PP_S15_assembly.RAST.CDS.2984_mRNA

6. Inosine ribohydrolase, EC 3.2.2.1, 3.2.2.2, 3.2.2.8
   H2O + Inosine <-> D-Ribose + HYXN  (cytosol)
   Genes: PP_S15_assembly.RAST.CDS.2984 or PP_S15_assembly.RAST.CDS.2984_mRNA

7. IMP diphosphate phospho D ribosyltransferase, EC 2.4.2.8
   PRPP + HYXN -> PPi + H+ + IMP  (cytosol)
   Genes: PP_S15_assembly.RAST.CDS.4553 or PP_S15_assembly.RAST.CDS.4553_mRNA

8. IMP:L-aspartate ligase (GDP-forming), EC 6.3.4.4
   GTP + L-Aspartate + IMP -> Phosphate + GDP + 2 H+ + Adenylosuccinate  (cytosol)
   Genes: PP_S15_assembly.RAST.CDS.3903 or PP_S15_assembly.RAST.CDS.3903_mRNA

9. N6 1 2 dicarboxyethylAMP AMP lyase fumarate forming, EC 4.3.2.2
   Adenylosuccinate <-> AMP + Fumarate  (cytosol)
   Genes: PP_S15_assembly.RAST.CDS.823 or PP_S15_assembly.RAST.CDS.823

10. 1 5 Phosphoribosyl 5 amino 4 N succinocarboxamide imidazole AMP lyase, EC 4.3.2.2
   SAICAR <-> H+ + Fumarate + AICAR  (cytosol)
   Genes: PP_S15_assembly.RAST.CDS.823

11. 1 5 Phosphoribosyl 5 amino 4 imidazolecarboxamide pyrophosphate phosphoribosyltransferase, EC 2.4.2.7
   PPi + H+ + AICAR <-> PRPP + 5-Amino-4-imidazolecarboxyamide  (cytosol)
   Genes: PP_S15_assembly.RAST.CDS.1099 or PP_S15_assembly.RAST.CDS.1099_mRNA

12. AMP diphosphate phospho D ribosyltransferase, EC 2.4.2.7, 2.4.2.8
   PRPP + Adenine -> PPi + AMP + H+  (cytosol)
   Genes: PP_S15_assembly.RAST.CDS.1099 or PP_S15_assembly.RAST.CDS.1099_mRNA

13. 5 phosphoribosylamine diphosphate phospho alpha D ribosyltransferase glutamate amidating, EC 2.4.2.14
   H2O + L-Glutamine + PRPP -> PPi + L-Glutamate + H+ + 5-Phosphoribosylamine  (cytosol)
   Genes: PP_S15_assembly.RAST.CDS.5545 or PP_S15_assembly.RAST.CDS.5545_mRNA

14. 5-Phospho-D-ribosylamine:glycine ligase (ADP-forming), EC 6.3.4.13
   ATP + Glycine + 5-Phosphoribosylamine -> ADP + Phosphate + H+ + GAR  (cytosol)
   Genes: PP_S15_assembly.RAST.CDS.3971 or PP_S15_assembly.RAST.CDS.3971_mRNA

15. 10 Formyltetrahydrofolate 5 phosphoribosylglycinamide formyltransferase, EC 2.1.2.2
   10-Formyltetrahydrofolate + GAR <-> H+ + Tetrahydrofolate + N-Formyl-GAR  (cytosol)
   Genes: PP_S15_assembly.RAST.CDS.2125 or PP_S15_assembly.RAST.CDS.2125_mRNA

16. 10 Formyltetrahydrofolate 5 phosphoribosyl 5 amino 4 imidazolecarboxamide formyltransferase, EC 2.1.2.3
   10-Formyltetrahydrofolate + AICAR <-> Tetrahydrofolate + FAICAR  (cytosol)
   Genes: PP_S15_assembly.RAST.CDS.3973

17. IMP 1,2-hydrolase (decyclizing), EC 2.1.2.3, 3.5.4.10
   H2O + IMP <-> FAICAR  (cytosol)
   Genes: PP_S15_assembly.RAST.CDS.3973

18. 5 Phosphoribosylformylglycinamide L glutamine amido ligase ADP forming, EC 6.3.5.3
   H2O + ATP + L-Glutamine + N-Formyl-GAR -> ADP + Phosphate + L-Glutamate + H+ + 5'-Phosphoribosylformylglycinamidine  (cytosol)
   Genes: PP_S15_assembly.RAST.CDS.5452 and PP_S15_assembly.RAST.CDS.5452

19. 2 Formamido N1 5 phosphoribosylacetamidine cyclo ligase ADP forming, EC 6.3.3.1
   ATP + 5'-Phosphoribosylformylglycinamidine -> ADP + Phosphate + H+ + AIR  (cytosol)
   Genes: PP_S15_assembly.RAST.CDS.2126 or PP_S15_assembly.RAST.CDS.2126_mRNA

20. 5 amino 1 5 phospho D ribosylimidazole carbon dioxide ligase ADP forming, EC 6.3.4.18
   ATP + H2CO3 + AIR -> ADP + Phosphate + H+ + 5-phosphoribosyl-5-carboxyaminoimidazole  (cytosol)
   Genes: PP_S15_assembly.RAST.CDS.1505 or PP_S15_assembly.RAST.CDS.1505_mRNA

21. 5-carboxyamino-1-(5-phospho-D-ribosyl)imidazole carboxymutase, EC 5.4.99.18
   5-phosphoribosyl-5-carboxyaminoimidazole <-> 5'-Phosphoribosyl-4-carboxy-5-aminoimidazole  (cytosol)
   Genes: PP_S15_assembly.RAST.CDS.1506 or PP_S15_assembly.RAST.CDS.1506_mRNA

22. 1 5 Phosphoribosyl 5 amino 4 carboxyimidazole L aspartate ligase ADP forming, EC 6.3.2.6
   ATP + L-Aspartate + 5'-Phosphoribosyl-4-carboxy-5-aminoimidazole -> ADP + Phosphate + H+ + SAICAR  (cytosol)
   Genes: PP_S15_assembly.RAST.CDS.2261 or PP_S15_assembly.RAST.CDS.2261_mRNA

23. GMP diphosphate 5 phospho alpha D ribosyltransferase, EC 2.4.2.22, 2.4.2.7, 2.4.2.8
   PRPP + Guanine -> PPi + H+ + GMP  (cytosol)
   Genes: PP_S15_assembly.RAST.CDS.4553 or PP_S15_assembly.RAST.CDS.4553_mRNA

24. ATP GMP phosphotransferase, EC 2.7.4.8
   ATP + H+ + GMP <-> ADP + GDP  (cytosol)
   Genes: PP_S15_assembly.RAST.CDS.1466 or PP_S15_assembly.RAST.CDS.1466_mRNA

25. XMP:pyrophosphate phosphoribosyltransferase, EC 2.4.2.22, 2.4.2.8
   PRPP + XAN -> PPi + H+ + XMP  (cytosol)
   Genes: PP_S15_assembly.RAST.CDS.1436 or PP_S15_assembly.RAST.CDS.1436_mRNA

26. Xanthosine 5'-phosphate phosphohydrolase, EC 3.1.3.5
   H2O + XMP -> Phosphate + Xanthosine  (cytosol)
   Genes: (PP_S15_assembly.RAST.CDS.1934 or PP_S15_assembly.RAST.CDS.1934_mRNA or PP_S15_assembly.RAST.CDS.2940 or PP_S15_assembly.RAST.CDS.2940_mRNA) or PP_S15_assembly.RAST.CDS.2083 or (PP_S15_assembly.RAST.CDS.1388 or PP_S15_assembly.RAST.CDS.1388_mRNA or PP_S15_assembly.RAST.CDS.2083)

27. IMP:NAD+ oxidoreductase, EC 1.1.1.205
   H2O + NAD + IMP <-> NADH + H+ + XMP  (cytosol)
   Genes: PP_S15_assembly.RAST.CDS.4500

28. Inosine 5'-monophosphate phosphohydrolase, EC 3.1.3.5, 3.1.3.99
   H2O + IMP -> Phosphate + Inosine  (cytosol)
   Genes: (PP_S15_assembly.RAST.CDS.1934 or PP_S15_assembly.RAST.CDS.1934_mRNA or PP_S15_assembly.RAST.CDS.2940 or PP_S15_assembly.RAST.CDS.2940_mRNA) or PP_S15_assembly.RAST.CDS.2083 or (PP_S15_assembly.RAST.CDS.1388 or PP_S15_assembly.RAST.CDS.1388_mRNA or PP_S15_assembly.RAST.CDS.2083)

29. hypoxanthine NAD plus oxidoreductase, EC 1.17.1.4
   H2O + NAD + HYXN <-> NADH + H+ + XAN  (cytosol)
   Genes: PP_S15_assembly.RAST.CDS.1112 and (PP_S15_assembly.RAST.CDS.1113 or PP_S15_assembly.RAST.CDS.1113_mRNA) and PP_S15_assembly.RAST.CDS.1112

30. xanthine:NAD+ oxidoreductase, EC 1.1.1.204, 1.17.1.4
   H2O + NAD + XAN -> NADH + H+ + Urate  (cytosol)
   Genes: PP_S15_assembly.RAST.CDS.1112 and (PP_S15_assembly.RAST.CDS.1113 or PP_S15_assembly.RAST.CDS.1113_mRNA) and PP_S15_assembly.RAST.CDS.1112

31. Guanine aminohydrolase, EC 3.5.4.3
   H2O + H+ + Guanine -> NH3 + XAN  (cytosol)
   Genes: PP_S15_assembly.RAST.CDS.1115 or PP_S15_assembly.RAST.CDS.1115_mRNA or PP_S15_assembly.RAST.CDS.2886

32. guanosine 3 5 bisdiphosphate 3 diphosphohydrolase, EC 3.1.7.2
   H2O + Guanosine 3',5'-bis(diphosphate) -> PPi + GDP  (cytosol)
   Genes: PP_S15_assembly.RAST.CDS.1473 or PP_S15_assembly.RAST.CDS.2997 or PP_S15_assembly.RAST.CDS.2997_mRNA

33. ATP:AMP phosphotransferase, EC 2.7.4.3
   ATP + AMP + H+ <-> 2 ADP  (cytosol)
   Genes: PP_S15_assembly.RAST.CDS.2026 or PP_S15_assembly.RAST.CDS.2026_mRNA

34. AMP phosphoribohydrolase, EC 3.2.2.4
   H2O + AMP <-> ribose-5-phosphate + Adenine  (cytosol)
   Genes: PP_S15_assembly.RAST.CDS.4018 or PP_S15_assembly.RAST.CDS.4018_mRNA

35. ATP GDP phosphotransferase, EC 2.7.4.6
   ATP + GDP <-> ADP + GTP  (cytosol)
   Genes: PP_S15_assembly.RAST.CDS.4308 or PP_S15_assembly.RAST.CDS.4308_mRNA

36. Adenosine 5'-monophosphate phosphohydrolase, EC 3.1.3.5
   H2O + AMP -> Phosphate + Adenosine  (cytosol)
   Genes: (PP_S15_assembly.RAST.CDS.1934 or PP_S15_assembly.RAST.CDS.1934_mRNA or PP_S15_assembly.RAST.CDS.2940 or PP_S15_assembly.RAST.CDS.2940_mRNA) or PP_S15_assembly.RAST.CDS.2083 or (PP_S15_assembly.RAST.CDS.3693 or PP_S15_assembly.RAST.CDS.3693_mRNA)

37. Adenosine aminohydrolase, EC 3.5.4.4
   H2O + H+ + Adenosine -> NH3 + Inosine  (cytosol)
   Genes: PP_S15_assembly.RAST.CDS.280 or PP_S15_assembly.RAST.CDS.280_mRNA or PP_S15_assembly.RAST.CDS.5020 or PP_S15_assembly.RAST.CDS.5020_mRNA

38. P1 P4 bis5 adenosyl tetraphosphate nucleotidebisphosphohydrolase, EC 3.6.1.41
   H2O + AppppA -> 2 ADP  (cytosol)
   Genes: PP_S15_assembly.RAST.CDS.3536 or PP_S15_assembly.RAST.CDS.3536_mRNA

39. GDP phosphohydrolase, EC 3.6.1.42, 3.6.1.5, 3.6.1.6
   H2O + GDP -> Phosphate + 2 H+ + GMP  (cytosol)
   Genes: PP_S15_assembly.RAST.CDS.1213 or PP_S15_assembly.RAST.CDS.1213_mRNA

40. ATP IDP phosphotransferase, EC 2.7.4.6
   ATP + IDP <-> ADP + ITP  (cytosol)
   Genes: PP_S15_assembly.RAST.CDS.4308 or PP_S15_assembly.RAST.CDS.4308_mRNA

41. Inosine 5'-triphosphate pyrophosphohydrolase, EC 3.6.1.-, 3.6.1.19, 3.6.1.8
   H2O + ITP -> PPi + 2 H+ + IMP  (cytosol)
   Genes: PP_S15_assembly.RAST.CDS.1267

42. ADPribose ribophosphohydrolase, EC 3.6.1.-, 3.6.1.13, 3.6.1.21
   H2O + ADPribose -> AMP + 2 H+ + ribose-5-phosphate  (cytosol)
   Genes: PP_S15_assembly.RAST.CDS.3872 or PP_S15_assembly.RAST.CDS.3872_mRNA

43. 2 Deoxyadenosine 5 diphosphate oxidized thioredoxin 2 oxidoreductase, EC 1.17.4.1
   ADP + trdrd -> H2O + dADP + trdox  (cytosol)
   Genes: (PP_S15_assembly.RAST.CDS.2197 or PP_S15_assembly.RAST.CDS.2197_mRNA) or (PP_S15_assembly.RAST.CDS.2199 or PP_S15_assembly.RAST.CDS.2199_mRNA)

44. ATP dAMP phosphotransferase, EC 2.7.4.11, 2.7.4.3
   ATP + H+ + dAMP <-> ADP + dADP  (cytosol)
   Genes: PP_S15_assembly.RAST.CDS.2026 or PP_S15_assembly.RAST.CDS.2026_mRNA

45. dATP pyruvate 2 O phosphotransferase, EC 2.7.1.40
   Pyruvate + dATP <-> Phosphoenolpyruvate + H+ + dADP  (cytosol)
   Genes: PP_S15_assembly.RAST.CDS.1138 or PP_S15_assembly.RAST.CDS.1138_mRNA or PP_S15_assembly.RAST.CDS.1876 or PP_S15_assembly.RAST.CDS.1876_mRNA or PP_S15_assembly.RAST.CDS.2436 or PP_S15_assembly.RAST.CDS.2436_mRNA

46. dGTP pyruvate 2 O phosphotransferase, EC 2.7.1.40
   Pyruvate + dGTP <-> Phosphoenolpyruvate + H+ + dGDP  (cytosol)
   Genes: PP_S15_assembly.RAST.CDS.1138 or PP_S15_assembly.RAST.CDS.1138_mRNA or PP_S15_assembly.RAST.CDS.1876 or PP_S15_assembly.RAST.CDS.1876_mRNA or PP_S15_assembly.RAST.CDS.2436 or PP_S15_assembly.RAST.CDS.2436_mRNA

47. ATP:(d)GMP phosphotransferase, EC 2.7.4.12, 2.7.4.8
   ATP + H+ + dGMP <-> ADP + dGDP  (cytosol)
   Genes: PP_S15_assembly.RAST.CDS.1466 or PP_S15_assembly.RAST.CDS.1466_mRNA

48. ATP dGDP phosphotransferase, EC 2.7.4.6
   ATP + dGDP <-> ADP + dGTP  (cytosol)
   Genes: PP_S15_assembly.RAST.CDS.4308 or PP_S15_assembly.RAST.CDS.4308_mRNA

49. 2 Deoxyguanosine 5 triphosphate diphosphohydrolase, EC 3.6.1.-, 3.6.1.19
   H2O + dGTP -> PPi + 2 H+ + dGMP  (cytosol)
   Genes: PP_S15_assembly.RAST.CDS.2118 or PP_S15_assembly.RAST.CDS.2118_mRNA

50. 2'-Deoxyguanosine 5'-monophosphate phosphohydrolase, EC 3.1.3.5
   H2O + dGMP -> Phosphate + Deoxyguanosine  (cytosol)
   Genes: (PP_S15_assembly.RAST.CDS.1934 or PP_S15_assembly.RAST.CDS.1934_mRNA or PP_S15_assembly.RAST.CDS.2940 or PP_S15_assembly.RAST.CDS.2940_mRNA) or PP_S15_assembly.RAST.CDS.2083 or (PP_S15_assembly.RAST.CDS.1388 or PP_S15_assembly.RAST.CDS.1388_mRNA or PP_S15_assembly.RAST.CDS.2083)

51. ATP dADP phosphotransferase, EC 2.7.4.6
   ATP + dADP <-> ADP + dATP  (cytosol)
   Genes: PP_S15_assembly.RAST.CDS.4308 or PP_S15_assembly.RAST.CDS.4308_mRNA

52. ATP:sulfate adenylyltransferase, EC 2.7.7.4
   ATP + Sulfate <-> PPi + APS  (cytosol)
   Genes: PP_S15_assembly.RAST.CDS.1819 and (PP_S15_assembly.RAST.CDS.1818 or PP_S15_assembly.RAST.CDS.1818_mRNA)

53. ATP:adenylylsulfate 3'-phosphotransferase, EC 2.7.1.25
   ATP + APS -> ADP + 3-phosphoadenylylsulfate + H+  (cytosol)
   Genes: PP_S15_assembly.RAST.CDS.1819 or PP_S15_assembly.RAST.CDS.1819

54. GTP pyruvate 2 O phosphotransferase, EC 2.7.1.40
   Pyruvate + GTP -> GDP + Phosphoenolpyruvate + H+  (cytosol)
   Genes: PP_S15_assembly.RAST.CDS.1138 or PP_S15_assembly.RAST.CDS.1138_mRNA or PP_S15_assembly.RAST.CDS.1876 or PP_S15_assembly.RAST.CDS.1876_mRNA or PP_S15_assembly.RAST.CDS.2436 or PP_S15_assembly.RAST.CDS.2436_mRNA

55. ATP GTP 3 diphosphotransferase, EC 2.7.6.5
   ATP + GTP -> AMP + 2 H+ + Guanosine 5'-triphosphate,3'-diphosphate  (cytosol)
   Genes: PP_S15_assembly.RAST.CDS.2117 or PP_S15_assembly.RAST.CDS.1473

56. ATP diphosphate lyase cyclizing 3 5 cyclic AMP forming, EC 4.6.1.1
   ATP -> PPi + H+ + cAMP  (cytosol)
   Genes: PP_S15_assembly.RAST.CDS.1393 or PP_S15_assembly.RAST.CDS.1393_mRNA

57. Adenosine 3',5'-phosphate 5'-nucleotidohydrolase, EC 3.1.4.17, 3.1.4.53
   H2O + cAMP <-> AMP + H+  (cytosol)
   Genes: PP_S15_assembly.RAST.CDS.3874 or PP_S15_assembly.RAST.CDS.3874_mRNA

58. S ureidoglycolate urea lyase glyoxylate forming, EC 4.3.2.3
   Ureidoglycolate <-> Glyoxalate + Urea  (cytosol)
   Genes: PP_S15_assembly.RAST.CDS.1124 or PP_S15_assembly.RAST.CDS.1124_mRNA

59. Urea amidohydrolase, EC 3.5.1.5
   H2O + 2 H+ + Urea -> CO2 + 2 NH3  (cytosol)
   Genes: ((PP_S15_assembly.RAST.CDS.127 or PP_S15_assembly.RAST.CDS.127_mRNA) and (PP_S15_assembly.RAST.CDS.126 or PP_S15_assembly.RAST.CDS.126_mRNA) and (PP_S15_assembly.RAST.CDS.125 or PP_S15_assembly.RAST.CDS.125_mRNA)) or (PP_S15_assembly.RAST.CDS.121 or PP_S15_assembly.RAST.CDS.121_mRNA or PP_S15_assembly.RAST.CDS.342 or PP_S15_assembly.RAST.CDS.342_mRNA) or (PP_S15_assembly.RAST.CDS.128 or PP_S15_assembly.RAST.CDS.128_mRNA) or (PP_S15_assembly.RAST.CDS.122 or PP_S15_assembly.RAST.CDS.122_mRNA) or (PP_S15_assembly.RAST.CDS.124 or PP_S15_assembly.RAST.CDS.124_mRNA)

60. GTP phosphohydrolase (vesicle-releasing), EC 3.6.1.15, 3.6.1.5, 3.6.5.1
   H2O + GTP -> Phosphate + GDP + H+  (cytosol)
   Genes: PP_S15_assembly.RAST.CDS.3889 or PP_S15_assembly.RAST.CDS.3889_mRNA

61. 2'-Deoxyadenosine 5'-monophosphate phosphohydrolase, EC 3.1.3.5
   H2O + dAMP -> Phosphate + Deoxyadenosine  (cytosol)
   Genes: (PP_S15_assembly.RAST.CDS.1934 or PP_S15_assembly.RAST.CDS.1934_mRNA or PP_S15_assembly.RAST.CDS.2940 or PP_S15_assembly.RAST.CDS.2940_mRNA) or PP_S15_assembly.RAST.CDS.2083 or (PP_S15_assembly.RAST.CDS.1388 or PP_S15_assembly.RAST.CDS.1388_mRNA or PP_S15_assembly.RAST.CDS.2083)

62. Deoxyadenosine aminohydrolase, EC 3.5.4.4
   H2O + H+ + Deoxyadenosine -> NH3 + Deoxyinosine  (cytosol)
   Genes: PP_S15_assembly.RAST.CDS.280 or PP_S15_assembly.RAST.CDS.280_mRNA or PP_S15_assembly.RAST.CDS.5020 or PP_S15_assembly.RAST.CDS.5020_mRNA

63. GTP diphosphohydrolase diphosphate forming, EC 3.6.1.19, 3.6.1.8
   H2O + GTP -> PPi + 2 H+ + GMP  (cytosol)
   Genes: PP_S15_assembly.RAST.CDS.2118 or PP_S15_assembly.RAST.CDS.2118_mRNA

64. 2 Deoxyguanosine 5 diphosphate oxidized thioredoxin 2 oxidoreductase, EC 1.17.4.1
   GDP + trdrd -> H2O + dGDP + trdox  (cytosol)
   Genes: (PP_S15_assembly.RAST.CDS.1076 or PP_S15_assembly.RAST.CDS.1387 or PP_S15_assembly.RAST.CDS.2108 or PP_S15_assembly.RAST.CDS.5113) or ((PP_S15_assembly.RAST.CDS.2197 or PP_S15_assembly.RAST.CDS.2197_mRNA) and (PP_S15_assembly.RAST.CDS.2199 or PP_S15_assembly.RAST.CDS.2199_mRNA))

65. ATP:carbamate phosphotransferase, EC 2.7.2.2
   ATP + CO2 + NH3 <-> ADP + 2 H+ + Carbamoylphosphate  (cytosol)
   Genes: PP_S15_assembly.RAST.CDS.4468 or PP_S15_assembly.RAST.CDS.4468_mRNA

66. ATP diphosphohydrolase diphosphate forming, EC 3.6.1.8
   H2O + ATP -> PPi + AMP + 2 H+  (cytosol)
   Genes: (PP_S15_assembly.RAST.CDS.2118 or PP_S15_assembly.RAST.CDS.2118_mRNA) or PP_S15_assembly.RAST.CDS.4686

67. 5-Hydroxyisourate amidohydrolase, EC 3.5.2.17
   H2O + 5-Hydroxyisourate -> H+ + 5-Hydroxy-2-oxo-4-ureido-2,5-dihydro-1H-imidazole-5-carboxylate  (cytosol)
   Genes: PP_S15_assembly.RAST.CDS.1121 or PP_S15_assembly.RAST.CDS.1121_mRNA

68. 5-hydroxy-2-oxo-4-ureido-2,5-dihydro-1H-imidazole-5-carboxylate carboxy-lyase [(S)-allantoin-forming], EC 4.1.1.97
   H+ + 5-Hydroxy-2-oxo-4-ureido-2,5-dihydro-1H-imidazole-5-carboxylate -> CO2 + (S)-(+)-allantoin  (cytosol)
   Genes: PP_S15_assembly.RAST.CDS.1123 or PP_S15_assembly.RAST.CDS.1123_mRNA

69. rxn04457
   5-Hydroxy-2-oxo-4-ureido-2,5-dihydro-1H-imidazole-5-carboxylate -> CO2 + (R)-Allantoin  (cytosol)
   Genes: unknown gene

70. ATP dIDP phosphotransferase, EC 2.7.4.6
   ATP + dIDP <-> ADP + dITP  (cytosol)
   Genes: PP_S15_assembly.RAST.CDS.4308 or PP_S15_assembly.RAST.CDS.4308_mRNA

71. 2'-Deoxyinosine-5'-triphosphate pyrophosphohydrolase, EC 3.6.1.-, 3.6.1.19
   H2O + dITP -> PPi + 2 H+ + dIMP  (cytosol)
   Genes: PP_S15_assembly.RAST.CDS.1267

72. ATP_hydrolysis, EC 3.6.1.15, 3.6.1.3, 3.6.1.5
   ATP + H2O -> ADP + Phosphate + H+  (cytosol)
   Genes: unknown gene

Genes: PP_S15_assembly.RAST.CDS.4553, PP_S15_assembly.RAST.CDS.4553_mRNA, PP_S15_assembly.RAST.CDS.823, PP_S15_assembly.RAST.CDS.1099, PP_S15_assembly.RAST.CDS.1099_mRNA, PP_S15_assembly.RAST.CDS.1112, PP_S15_assembly.RAST.CDS.1113, PP_S15_assembly.RAST.CDS.1113_mRNA, PP_S15_assembly.RAST.CDS.1267, PP_S15_assembly.RAST.CDS.3874, PP_S15_assembly.RAST.CDS.3874_mRNA, PP_S15_assembly.RAST.CDS.1819, PP_S15_assembly.RAST.CDS.1473, PP_S15_assembly.RAST.CDS.2997, PP_S15_assembly.RAST.CDS.2997_mRNA, PP_S15_assembly.RAST.CDS.2026, PP_S15_assembly.RAST.CDS.2026_mRNA, PP_S15_assembly.RAST.CDS.1934, PP_S15_assembly.RAST.CDS.1934_mRNA, PP_S15_assembly.RAST.CDS.2940, PP_S15_assembly.RAST.CDS.2940_mRNA, PP_S15_assembly.RAST.CDS.2083, PP_S15_assembly.RAST.CDS.1388, PP_S15_assembly.RAST.CDS.1388_mRNA, PP_S15_assembly.RAST.CDS.4018, PP_S15_assembly.RAST.CDS.4018_mRNA, PP_S15_assembly.RAST.CDS.1138, PP_S15_assembly.RAST.CDS.1138_mRNA, PP_S15_assembly.RAST.CDS.1876, PP_S15_assembly.RAST.CDS.1876_mRNA, PP_S15_assembly.RAST.CDS.2436, PP_S15_assembly.RAST.CDS.2436_mRNA, PP_S15_assembly.RAST.CDS.4501, PP_S15_assembly.RAST.CDS.2984, PP_S15_assembly.RAST.CDS.2984_mRNA, PP_S15_assembly.RAST.CDS.5545, PP_S15_assembly.RAST.CDS.5545_mRNA, PP_S15_assembly.RAST.CDS.4308, PP_S15_assembly.RAST.CDS.4308_mRNA, PP_S15_assembly.RAST.CDS.3693, PP_S15_assembly.RAST.CDS.3693_mRNA, PP_S15_assembly.RAST.CDS.3903, PP_S15_assembly.RAST.CDS.3903_mRNA, PP_S15_assembly.RAST.CDS.3536, PP_S15_assembly.RAST.CDS.3536_mRNA, PP_S15_assembly.RAST.CDS.1466, PP_S15_assembly.RAST.CDS.1466_mRNA, PP_S15_assembly.RAST.CDS.2261, PP_S15_assembly.RAST.CDS.2261_mRNA, PP_S15_assembly.RAST.CDS.1213, PP_S15_assembly.RAST.CDS.1213_mRNA, PP_S15_assembly.RAST.CDS.1436, PP_S15_assembly.RAST.CDS.1436_mRNA, PP_S15_assembly.RAST.CDS.3973, PP_S15_assembly.RAST.CDS.1506, PP_S15_assembly.RAST.CDS.1506_mRNA, PP_S15_assembly.RAST.CDS.3872, PP_S15_assembly.RAST.CDS.3872_mRNA, PP_S15_assembly.RAST.CDS.3971, PP_S15_assembly.RAST.CDS.3971_mRNA, PP_S15_assembly.RAST.CDS.2197, PP_S15_assembly.RAST.CDS.2197_mRNA, PP_S15_assembly.RAST.CDS.2199, PP_S15_assembly.RAST.CDS.2199_mRNA, PP_S15_assembly.RAST.CDS.1818, PP_S15_assembly.RAST.CDS.1818_mRNA, PP_S15_assembly.RAST.CDS.2117, PP_S15_assembly.RAST.CDS.1393, PP_S15_assembly.RAST.CDS.1393_mRNA, PP_S15_assembly.RAST.CDS.127, PP_S15_assembly.RAST.CDS.127_mRNA, PP_S15_assembly.RAST.CDS.126, PP_S15_assembly.RAST.CDS.126_mRNA, PP_S15_assembly.RAST.CDS.125, PP_S15_assembly.RAST.CDS.125_mRNA, PP_S15_assembly.RAST.CDS.121, PP_S15_assembly.RAST.CDS.121_mRNA, PP_S15_assembly.RAST.CDS.342, PP_S15_assembly.RAST.CDS.342_mRNA, PP_S15_assembly.RAST.CDS.128, PP_S15_assembly.RAST.CDS.128_mRNA, PP_S15_assembly.RAST.CDS.122, PP_S15_assembly.RAST.CDS.122_mRNA, PP_S15_assembly.RAST.CDS.124, PP_S15_assembly.RAST.CDS.124_mRNA, PP_S15_assembly.RAST.CDS.2126, PP_S15_assembly.RAST.CDS.2126_mRNA, PP_S15_assembly.RAST.CDS.1124, PP_S15_assembly.RAST.CDS.1124_mRNA, PP_S15_assembly.RAST.CDS.4500, PP_S15_assembly.RAST.CDS.3889, PP_S15_assembly.RAST.CDS.3889_mRNA, PP_S15_assembly.RAST.CDS.2118, PP_S15_assembly.RAST.CDS.2118_mRNA, PP_S15_assembly.RAST.CDS.5452, PP_S15_assembly.RAST.CDS.1076, PP_S15_assembly.RAST.CDS.1387, PP_S15_assembly.RAST.CDS.2108, PP_S15_assembly.RAST.CDS.5113, PP_S15_assembly.RAST.CDS.4468, PP_S15_assembly.RAST.CDS.4468_mRNA, PP_S15_assembly.RAST.CDS.4686, PP_S15_assembly.RAST.CDS.1121, PP_S15_assembly.RAST.CDS.1121_mRNA, PP_S15_assembly.RAST.CDS.1115, PP_S15_assembly.RAST.CDS.1115_mRNA, PP_S15_assembly.RAST.CDS.2886, PP_S15_assembly.RAST.CDS.1505, PP_S15_assembly.RAST.CDS.1505_mRNA, PP_S15_assembly.RAST.CDS.2125, PP_S15_assembly.RAST.CDS.2125_mRNA, PP_S15_assembly.RAST.CDS.280, PP_S15_assembly.RAST.CDS.280_mRNA, PP_S15_assembly.RAST.CDS.5020, PP_S15_assembly.RAST.CDS.5020_mRNA, PP_S15_assembly.RAST.CDS.1123, PP_S15_assembly.RAST.CDS.1123_mRNA

Subsystem: Purine metabolism